ppGpp biosynthesis in an organism or community that the file does not name
Subsystem of filtered-Reactions.tbl (DriesClose/Validation-PaRMMoSaHN), a genome-scale metabolic model of an organism or community that the file does not name. It holds 15 reactions and 2 genes.

- ATP + 2'-Deoxy-5-hydroxymethylcytidine-5'-diphosphate ⇌ ADP + 2'-Deoxy-5-hydroxymethylcytidine-5'-triphosphate in the cytosol. ATP:2'-deoxy-5-hydroxymethylcytidine-5'-diphosphate phosphotransferase (EC 2.7.4.6), encoded by NOEMGP_16245.
- ATP + UDP ⇌ ADP + UTP in the cytosol. ATP:UDP phosphotransferase (EC 2.7.4.6), encoded by NOEMGP_16245.
- ATP + GDP ⇌ ADP + GTP in the cytosol. ATP:GDP phosphotransferase (EC 2.7.4.6), encoded by NOEMGP_16245.
- ATP + NDP ⇌ ADP + NTP in the cytosol. ATP:nucleoside-diphosphate phosphotransferase (EC 2.7.4.6), encoded by NOEMGP_16245.
- ATP + GTP → 2 H+ + AMP + Guanosine 5'-triphosphate,3'-diphosphate in the cytosol. ATP:GTP 3'-diphosphotransferase (EC 2.7.6.5), encoded by NOEMGP_18010.
- ATP + CDP ⇌ ADP + CTP in the cytosol. ATP:CDP phosphotransferase (EC 2.7.4.6), encoded by NOEMGP_16245.
- ATP + IDP ⇌ ADP + ITP in the cytosol. ATP:IDP phosphotransferase (EC 2.7.4.6), encoded by NOEMGP_16245.
- ATP + dADP ⇌ ADP + dATP in the cytosol. ATP:dADP phosphotransferase (EC 2.7.4.6), encoded by NOEMGP_16245.
- ATP + dGDP ⇌ ADP + dGTP in the cytosol. ATP:dGDP phosphotransferase (EC 2.7.4.6), encoded by NOEMGP_16245.
- ATP + dTDP ⇌ ADP + TTP in the cytosol. ATP:dTDP phosphotransferase (EC 2.7.4.6), encoded by NOEMGP_16245.
- ATP + dCDP ⇌ ADP + dCTP in the cytosol. ATP:dCDP phosphotransferase (EC 2.7.4.6), encoded by NOEMGP_16245.
- ATP + dUDP ⇌ ADP + dUTP in the cytosol. ATP:dUDP phosphotransferase (EC 2.7.4.6), encoded by NOEMGP_16245.
- ATP + dIDP ⇌ ADP + dITP in the cytosol. ATP:dIDP phosphotransferase (EC 2.7.4.6), encoded by NOEMGP_16245.
- ATP + GDP → 2 H+ + AMP + Guanosine 3',5'-bis(diphosphate) in the cytosol. GDP diphosphokinase (EC 2.7.6.5), encoded by NOEMGP_18010.
- H2O + Guanosine 3',5'-bis(diphosphate) → PPi + GDP in the cytosol. guanosine-3',5'-bis(diphosphate) 3'-diphosphohydrolase (EC 3.1.7.2), encoded by NOEMGP_18010.

Genes: NOEMGP_16245, NOEMGP_18010